Path2Models BMID000000140606: Nicotinate and nicotinamide metabolism
Organism: Actinobacillus pleuropneumoniae serotype 7 (strain AP76)
11 reactions and 14 genes.
The model assigns no subsystems; reactions are grouped by the KEGG pathway of their KEGG reaction, so a group may be only a fragment of its pathway. Arrows are two-way because the pipeline did not curate directions.

1. Deamino-NAD+ nucleotidohydrolase, EC 3.6.1.22, 3.6.1.9
   H2O + deamido-NAD(2-) <-> 2 H(+) + AMP + nicotinate beta-D-ribonucleotide  (intracellular)
   Genes: APP7_0086

2. Nicotinate D-ribonucleotide phosphohydrolase, EC 3.1.3.5
   nicotinate beta-D-ribonucleotide + H2O <-> beta-D-ribosylnicotinate + phosphate  (intracellular)
   Genes: APP7_0830 or APP7_2016

3. Nicotinate D-ribonucleoside:orthophosphate ribosyltransferase, EC 2.4.2.1
   H(+) + nicotinate + alpha-D-ribose 1-phosphate(2-) <-> beta-D-ribosylnicotinate + phosphate  (intracellular)
   Genes: APP7_1071

4. N-Ribosylnicotinamide:orthophosphate ribosyltransferase, EC 2.4.2.1
   H(+) + nicotinamide + alpha-D-ribose 1-phosphate(2-) <-> beta-nicotinamide D-riboside + phosphate  (intracellular)
   Genes: APP7_1071

5. Nicotinamide ribonucleotide phosphohydrolase, EC 3.1.3.5
   H2O + beta-nicotinamide D-ribonucleotide <-> beta-nicotinamide D-riboside + phosphate  (intracellular)
   Genes: APP7_0830 or APP7_2016 or MetaCyc_GJI0_2092_MONOMER

6. ATP:N-ribosylnicotinamide 5'-phosphotransferase, EC 2.7.1.22
   H(+) + beta-nicotinamide D-ribonucleotide + ADP <-> beta-nicotinamide D-riboside + ATP  (intracellular)
   Genes: MetaCyc_GJI0_46_MONOMER

7. NAD+ phosphohydrolase, EC 3.6.1.22, 3.6.1.9, 6.5.1.2
   H2O + NAD(+) <-> 2 H(+) + AMP + beta-nicotinamide D-ribonucleotide  (intracellular)
   Genes: APP7_0086 or MetaCyc_GJI0_91_MONOMER

8. ATP:nicotinamide-nucleotide adenylyltransferase, EC 2.7.7.1, 2.7.7.18
   H(+) + ATP + beta-nicotinamide D-ribonucleotide <-> diphosphate(3-) + NAD(+)  (intracellular)
   Genes: MetaCyc_GJI0_46_MONOMER

9. ATP:NAD+ 2'-phosphotransferase, EC 2.7.1.23
   H(+) + NADP(+) + ADP <-> ATP + NAD(+)  (intracellular)
   Genes: APP7_0214 or APP7_0898 or APP7_0899 or MetaCyc_GJI0_219_MONOMER

10. NADPH:NAD+ oxidoreductase, EC 1.6.1.1, 1.6.1.2
   NADPH + NAD(+) <-> NADH(2-) + NADP(+)  (intracellular)
   Genes: APP7_0898 or APP7_0899 or APP7_0214 or MetaCyc_GJI0_918_MONOMER or MetaCyc_GJI0_919_MONOMER

11. NADP+ 2'-phosphohydrolase, EC 3.1.3.-
   H2O + NADP(+) <-> NAD(+) + phosphate  (intracellular)
   Genes: MetaCyc_GJI0_424_MONOMER

Genes: APP7_0086, APP7_0830, APP7_2016, APP7_1071, MetaCyc_GJI0_91_MONOMER, MetaCyc_GJI0_2092_MONOMER, APP7_0214, APP7_0898, APP7_0899, MetaCyc_GJI0_219_MONOMER, MetaCyc_GJI0_918_MONOMER, MetaCyc_GJI0_919_MONOMER, MetaCyc_GJI0_46_MONOMER, MetaCyc_GJI0_424_MONOMER